Methionine Metabolism in an organism or community that the file does not name
Subsystem of iEcHS_1320 (pascalaldo/bigg_models_data), a genome-scale metabolic model of an organism or community that the file does not name. It holds 14 reactions and 13 genes.

1. S-adenosylhomocysteine nucleosidase (AHCYSNS), EC 3.2.2.9
   H2O + S-Adenosyl-L-homocysteine => S-Ribosyl-L-homocysteine + Adenine  (cytosol)
   Genes: EcHS_A0163

2. S-ribosylhomocysteine cleavage enzyme (RHCCE), EC 4.4.1.21
   S-Ribosyl-L-homocysteine => 4,5-dihydroxy-2,3-pentanedione + L-Homocysteine  (cytosol)
   Genes: EcHS_A2823

3. 4,5-dihydroxy-2,3-pentanedione cyclization (spontaneous) (DHPTDCs2)
   4,5-dihydroxy-2,3-pentanedione => (2R,4S)-2-methyl-2,4-dihydroxydihydrofuran-3-one  (cytosol)
   Genes: none (spontaneous)

4. (2R,4S)-2-methyl-2,3,3,4-tetrahydroxytetrahydrofuran synthesis (spontaneous) (MTHTHFSs)
   H2O + (2R,4S)-2-methyl-2,4-dihydroxydihydrofuran-3-one => (2R,4S)-2-methyl-2,3,3,4-tetrahydroxytetrahydrofuran  (cytosol)
   Genes: none (spontaneous)

5. 4 5 dihydroxy 2 3 pentanedione cyclization spontaneous (DHPTDCs)
   4,5-dihydroxy-2,3-pentanedione => H2O + 4-hydroxy-5-methyl-3-2H-furanone  (cytosol)
   Genes: none (spontaneous)

6. methionine synthase (METS), EC 2.1.1.13
   5-Methyltetrahydrofolate + L-Homocysteine => L-Methionine + 5,6,7,8-Tetrahydrofolate + H+  (cytosol)
   Genes: EcHS_A4255 or EcHS_A4053

7. methionine adenosyltransferase (METAT), EC 2.5.1.6
   ATP + L-Methionine + H2O => S-Adenosyl-L-methionine + Phosphate + Diphosphate  (cytosol)
   Genes: EcHS_A3099

8. methionine oxidation (spontaneous) (METOX1s)
   Hydrogen peroxide + L-Methionine => L-Methionine Sulfoxide + H2O  (cytosol)
   Genes: none (spontaneous)

9. L-methionine-S-oxide reductase (METSOXR1), EC 1.8.4.13, 1.8.4.14
   Reduced thioredoxin + L-Methionine Sulfoxide => H2O + L-Methionine + Oxidized thioredoxin  (cytosol)
   Genes: (EcHS_A4473 and EcHS_A2739) or (EcHS_A4473 and EcHS_A3997)

10. methionine oxidation 2 (spontaneous) (METOX2s)
   L-Methionine + Hydrogen peroxide => H2O + L-methionine-R-sulfoxide  (cytosol)
   Genes: none (spontaneous)

11. L-methionine-R-sulfoxide reductase (METSOXR2), EC 1.8.4.14
   Reduced thioredoxin + L-methionine-R-sulfoxide => H2O + Oxidized thioredoxin + L-Methionine  (cytosol)
   Genes: (EcHS_A1863 and EcHS_A2739) or (EcHS_A1863 and EcHS_A3997)

12. homoserine O-succinyltransferase (HSST), EC 2.3.1.46
   L-Homoserine + Succinyl-CoA => O-Succinyl-L-homoserine + Coenzyme A  (cytosol)
   Genes: EcHS_A4247

13. O-succinylhomoserine lyase (L-cysteine) (SHSL1), EC 2.5.1.48
   L-Cysteine + O-Succinyl-L-homoserine => L-Cystathionine + H+ + Succinate  (cytosol)
   Genes: EcHS_A4172

14. cystathionine b-lyase (CYSTL), EC 4.4.1.8
   L-Cystathionine + H2O => Pyruvate + L-Homocysteine + Ammonium  (cytosol)
   Genes: EcHS_A1697 or EcHS_A3186